A KEGG organism pathway
Organism: Xanthomonas sp. GW (Prokaryotes > Bacteria > other Gammaproteobacteria > Xanthomonas)
Genes are placed on KEGG's reference pathway by orthology. The organism may not use every step.

## Genes
- HEP73_00891: outer membrane protein tolC [K12340]
- HEP73_03617: type II secretion system protein GspD [K02453]
- HEP73_03627: type II secretion system F family protein [K02455]
- HEP73_03625: type II secretion system protein GspG [K02456]
- HEP73_03624: type II secretion system protein GspH [K02457]
- HEP73_03623: general secretion pathway protein GspI [K02458]
- HEP73_03622: general secretion pathway protein GspJ [K02459]
- HEP73_03621: general secretion pathway protein GspK [K02460]
- HEP73_03620: general secretion pathway protein GspL [K02461]
- HEP73_03619: general secretion pathway protein m [K02462]
- HEP73_03628: type II secretion system protein GspE [K02454; EC 7.4.2.8]
- HEP73_04395: type II/IV secretion system protein [K02454; EC 7.4.2.8]
- HEP73_02711: protein translocase subunit SecD [K03072]
- HEP73_02710: protein translocase subunit SecF [K03074]
- HEP73_03401: preprotein translocase subunit SecE [K03073]
- HEP73_02796: preprotein translocase subunit SecG [K03075]
- HEP73_03368: preprotein translocase subunit SecY [K03076]
- HEP73_02712: preprotein translocase subunit YajC [K03210]
- HEP73_04423: membrane protein insertase YidC [K03217]
- HEP73_03542: preprotein translocase subunit SecA [K03070; EC 7.4.2.8]
- ftsY_2 (HEP73_02757): Signal recognition particle receptor FtsY [K03110]
- HEP73_00260: protein-export chaperone SecB [K03071]
- HEP73_03019: signal recognition particle protein [K03106; EC 3.6.5.4]
- tatA (HEP73_04386): twin-arginine translocase subunit TatA [K03116]
- HEP73_04387: twin-arginine translocase subunit TatB [K03117]
- HEP73_04388: twin-arginine translocase subunit TatC [K03118]
- HEP73_01743: lytic transglycosylase domain-containing protein [K03194]
- virB2 (HEP73_01744): VirB2 protein [K03197]
- HEP73_01745: VirB3 protein [K03198]
- HEP73_01747: hypothetical protein [K03200]
- virB9 (HEP73_01740): VirB9 protein [K03204]
- HEP73_01748: VirB6 protein [K03201]
- virB8 (HEP73_01739): VirB8 protein [K03203]
- virB10 (HEP73_01741): VirB10 protein [K03195]
- virB4 (HEP73_01746): VirB4 protein [K03199; EC 7.4.2.8]
- virB11 (HEP73_01742): VirB11 protein [K03196; EC 7.4.2.8]
- virD4 (HEP73_01737): VirD4 protein [K03205; EC 7.4.2.8]
- HEP73_04249: type VI secretion system tip protein VgrG [K11904]
- HEP73_04261: Hcp1 family type VI secretion system effector [K11903]
- HEP73_04243: type VI secretion system membrane subunit TssM [K11891]
- HEP73_04244: type VI secretion system protein TssL [K11892]
- clpV (HEP73_04256): type VI secretion system ATPase TssH [K11907]

The pathway described above: Bacterial secretion system - Xanthomonas sp. GW
KEGG pathway xag03070
Class: Environmental Information Processing > Membrane transport

Gram-negative bacteria secrete a wide range of proteins whose functions include biogenesis of organelles, such as pilli and flagella, nutrient acquisition, virulence, and efflux of drugs and other toxins. Six distinct secretion systems have been shown to mediate protein export through the inner and outer membranes of Gram-negative bacteria. These pathways are highly conserved throughout the Gram-negative bacterial species. In Gram-positive bacteria, secreted proteins are commonly translocated across the single membrane by the Sec pathway or the two-arginine (Tat) pathway.
